# Carbon metabolism - Pedobacter cryoconitis
KEGG pathway pcm01200
Organism: Pedobacter cryoconitis (Prokaryotes > Bacteria > Bacteroidota > Pedobacter)
Genes are placed on KEGG's reference pathway by orthology. The organism may not use every step.
Class: Pathway map

Carbon metabolism is the most basic aspect of life. This map presents an overall view of central carbon metabolism, where the number of carbons is shown for each compound denoted by a circle, excluding a cofactor (CoA, CoM, THF, or THMPT) that is replaced by an asterisk. The map contains carbon utilization pathways of glycolysis (map00010), pentose phosphate pathway (map00030), and citrate cycle (map00020), and six known carbon fixation pathways (map00710 and map00720) as well as some pathways of methane metabolism (map00680). The six carbon fixation pathways are: (1) reductive pentose phosphate cycle (Calvin cycle) in plants and cyanobacteria that perform oxygenic photosynthesis, (2) reductive citrate cycle in photosynthetic green sulfur bacteria and some chemolithoautotrophs, (3) 3-hydroxypropionate bi-cycle in photosynthetic green nonsulfur bacteria, two variants of 4-hydroxybutyrate pathways in Crenarchaeota called (4) hydroxypropionate-hydroxybutyrate cycle and (5) dicarboxylate-hydroxybutyrate cycle, and (6) reductive acetyl-CoA pathway in methanogenic bacteria.

Pentose phosphate pathway (Pentose phosphate cycle) (module M00004, complete in this genome):
Step 1: beta-D-Glucose 6-phosphate => D-Glucono-1,5-lactone 6-phosphate. beta-D-Glucose 6-phosphate + NADP+ <=> D-Glucono-1,5-lactone 6-phosphate + NADPH + H+ (R02736, EC 1.1.1.363, 1.1.1.49). Catalysed by glucose-6-phosphate 1-dehydrogenase: AY601_2486. Alternatively: beta-D-Glucose 6-phosphate + NAD+ <=> D-Glucono-1,5-lactone 6-phosphate + NADH + H+ (R10907, EC 1.1.1.363). Catalysed by glucose-6-phosphate 1-dehydrogenase: AY601_2486.
Step 2: D-Glucono-1,5-lactone 6-phosphate => 6-Phospho-D-gluconate. D-Glucono-1,5-lactone 6-phosphate + H2O <=> 6-Phospho-D-gluconate (R02035, EC 3.1.1.31). Catalysed by 6-phosphogluconolactonase: AY601_2487; 6-phosphogluconolactonase: AY601_3692.
Step 3: 6-Phospho-D-gluconate => D-Ribulose 5-phosphate. 6-Phospho-D-gluconate + NADP+ <=> D-Ribulose 5-phosphate + CO2 + NADPH + H+ (R01528, EC 1.1.1.44). Catalysed by 6-phosphogluconate dehydrogenase: AY601_2485. Alternatively: 6-Phospho-D-gluconate + NAD+ <=> D-Ribulose 5-phosphate + CO2 + NADH + H+ (R10221, EC 1.1.1.343). Catalysed by 6-phosphogluconate dehydrogenase: AY601_2485.
Step 4: D-Ribulose 5-phosphate <=> D-Xylulose 5-phosphate (R01529, EC 5.1.3.1). Catalysed by ribulose-phosphate 3-epimerase: AY601_1734.
Step 5: From the product of step 3: D-Ribulose 5-phosphate <=> D-Ribose 5-phosphate. D-Ribose 5-phosphate <=> D-Ribulose 5-phosphate (R01056, EC 5.3.1.6). Catalysed by ribose 5-phosphate isomerase A: AY601_2342; ribose 5-phosphate isomerase B: AY601_4613.
Step 6: D-Ribose 5-phosphate + D-Xylulose 5-phosphate <=> Sedoheptulose 7-phosphate + D-Glyceraldehyde 3-phosphate. Sedoheptulose 7-phosphate + D-Glyceraldehyde 3-phosphate <=> D-Ribose 5-phosphate + D-Xylulose 5-phosphate (R01641, EC 2.2.1.1). Catalysed by transketolase: AY601_3393, AY601_3394, AY601_3751.
Step 7: Sedoheptulose 7-phosphate + D-Glyceraldehyde 3-phosphate <=> D-Erythrose 4-phosphate + D-Fructose 6-phosphate (R08575, EC 2.2.1.2). Catalysed by transaldolase: AY601_1391, AY601_3501.
Step 8: D-Erythrose 4-phosphate + D-Xylulose 5-phosphate <=> D-Fructose 6-phosphate + D-Glyceraldehyde 3-phosphate. D-Fructose 6-phosphate + D-Glyceraldehyde 3-phosphate <=> D-Erythrose 4-phosphate + D-Xylulose 5-phosphate (R01067, EC 2.2.1.1). Catalysed by transketolase: AY601_3393, AY601_3394, AY601_3751.
Step 9: D-Fructose 6-phosphate <=> alpha-D-Glucose 6-phosphate. alpha-D-Glucose 6-phosphate <=> D-Fructose 6-phosphate (R13199, EC 5.3.1.9). Catalysed by glucose-6-phosphate isomerase: AY601_3849.
Step 10: alpha-D-Glucose 6-phosphate <=> beta-D-Glucose 6-phosphate (R02739, EC 5.3.1.9). Catalysed by glucose-6-phosphate isomerase: AY601_3849.

Glycolysis (Embden-Meyerhof pathway), glucose => pyruvate (module M00001, complete in this genome):
Step 1: alpha-D-Glucose => alpha-D-Glucose 6-phosphate. Polyphosphate + alpha-D-Glucose <=> Polyphosphate + alpha-D-Glucose 6-phosphate (R02189, EC 2.7.1.63). Catalysed by polyphosphate glucokinase: AY601_2484.
Step 2: alpha-D-Glucose 6-phosphate <=> D-Fructose 6-phosphate. Reaction R13199 (AY601_3849), as in step 9 of module M00004.
Step 3: D-Fructose 6-phosphate => D-Fructose 1,6-bisphosphate. ATP + D-Fructose 6-phosphate <=> ADP + D-Fructose 1,6-bisphosphate (R00756, EC 2.7.1.11). Catalysed by 6-phosphofructokinase 1: AY601_0054, AY601_4178.
Step 4: D-Fructose 1,6-bisphosphate <=> Glycerone phosphate + D-Glyceraldehyde 3-phosphate (R01068, EC 4.1.2.13). Catalysed by fructose-bisphosphate aldolase, class I: AY601_2586; fructose-bisphosphate aldolase, class II: AY601_3077.
Step 5: Glycerone phosphate <=> D-Glyceraldehyde 3-phosphate. D-Glyceraldehyde 3-phosphate <=> Glycerone phosphate (R01015, EC 5.3.1.1). Catalysed by triosephosphate isomerase (TIM): AY601_2545.
Step 6: D-Glyceraldehyde 3-phosphate <=> 3-Phospho-D-glyceroyl phosphate. D-Glyceraldehyde 3-phosphate + Orthophosphate + NAD+ <=> 3-Phospho-D-glyceroyl phosphate + NADH + H+ (R01061, EC 1.2.1.12). Catalysed by glyceraldehyde 3-phosphate dehydrogenase (phosphorylating): AY601_0019, AY601_0052, AY601_0330.
Step 7: 3-Phospho-D-glyceroyl phosphate <=> 3-Phospho-D-glycerate. ATP + 3-Phospho-D-glycerate <=> ADP + 3-Phospho-D-glyceroyl phosphate (R01512, EC 2.7.2.3). Catalysed by phosphoglycerate kinase: AY601_0021.
Step 8: 3-Phospho-D-glycerate <=> 2-Phospho-D-glycerate. 2-Phospho-D-glycerate <=> 3-Phospho-D-glycerate (R01518, EC 5.4.2.11, 5.4.2.12). Catalysed by 2,3-bisphosphoglycerate-dependent phosphoglycerate mutase: AY601_2436; 2,3-bisphosphoglycerate-independent phosphoglycerate mutase: AY601_3291.
Step 9: 2-Phospho-D-glycerate <=> Phosphoenolpyruvate. 2-Phospho-D-glycerate <=> Phosphoenolpyruvate + H2O (R00658, EC 4.2.1.11). Catalysed by enolase 1/2/3: AY601_3546.
Step 10: Phosphoenolpyruvate => Pyruvate. ATP + Pyruvate <=> ADP + Phosphoenolpyruvate (R00200, EC 2.7.1.40). Catalysed by pyruvate kinase: AY601_4327.

Citrate cycle (TCA cycle, Krebs cycle) (module M00009, complete in this genome):
Step 1: Acetyl-CoA + Oxaloacetate <=> Citrate. Citrate + CoA <=> Acetyl-CoA + H2O + Oxaloacetate (R00351, EC 2.3.3.1). Catalysed by citrate synthase: AY601_1288.
Step 2: Citrate => Isocitrate. Citrate <=> cis-Aconitate + H2O (R01325, EC 4.2.1.3). Catalysed by aconitate hydratase A / 2-methylisocitrate dehydratase: AY601_3573. Then: Isocitrate <=> cis-Aconitate + H2O (R01900, EC 4.2.1.3). Catalysed by aconitate hydratase A / 2-methylisocitrate dehydratase: AY601_3573. Alternatively: Citrate <=> Isocitrate (R01324, EC 4.2.1.3). Catalysed by aconitate hydratase A / 2-methylisocitrate dehydratase: AY601_3573.
Step 3: Isocitrate => 2-Oxoglutarate. Isocitrate + NADP+ <=> Oxalosuccinate + NADPH + H+ (R01899, EC 1.1.1.42). Catalysed by isocitrate dehydrogenase: AY601_3509. Then: Oxalosuccinate <=> 2-Oxoglutarate + CO2 (R00268, EC 1.1.1.42). Catalysed by isocitrate dehydrogenase: AY601_3509. Alternatively: Isocitrate + NADP+ <=> 2-Oxoglutarate + CO2 + NADPH + H+ (R00267, EC 1.1.1.42). Catalysed by isocitrate dehydrogenase: AY601_3509.
Step 4: 2-Oxoglutarate + Enzyme N6-(lipoyl)lysine => [Dihydrolipoyllysine-residue succinyltransferase] S-succinyldihydrolipoyllysine. 2-Oxoglutarate + Thiamin diphosphate <=> 3-Carboxy-1-hydroxypropyl-ThPP + CO2 (R00621, EC 1.2.4.2). Catalysed by 2-oxoglutarate dehydrogenase E1 component: AY601_4695. Then: 3-Carboxy-1-hydroxypropyl-ThPP + Enzyme N6-(lipoyl)lysine <=> [Dihydrolipoyllysine-residue succinyltransferase] S-succinyldihydrolipoyllysine + Thiamin diphosphate (R03316, EC 1.2.4.2). Catalysed by 2-oxoglutarate dehydrogenase E1 component: AY601_4695. Alternatively: 2-Oxoglutarate + Enzyme N6-(lipoyl)lysine <=> [Dihydrolipoyllysine-residue succinyltransferase] S-succinyldihydrolipoyllysine + CO2 (R01700, EC 1.2.4.2). Catalysed by 2-oxoglutarate dehydrogenase E1 component: AY601_4695.
Step 5: [Dihydrolipoyllysine-residue succinyltransferase] S-succinyldihydrolipoyllysine => Succinyl-CoA + Enzyme N6-(dihydrolipoyl)lysine. Succinyl-CoA + Enzyme N6-(dihydrolipoyl)lysine <=> CoA + [Dihydrolipoyllysine-residue succinyltransferase] S-succinyldihydrolipoyllysine (R02570, EC 2.3.1.61). Catalysed by 2-oxoglutarate dehydrogenase E2 component (dihydrolipoamide succinyltransferase): AY601_1717, AY601_4696.
Step 6: Enzyme N6-(dihydrolipoyl)lysine => Enzyme N6-(lipoyl)lysine. Enzyme N6-(dihydrolipoyl)lysine + NAD+ <=> Enzyme N6-(lipoyl)lysine + NADH + H+ (R07618, EC 1.8.1.4). Catalysed by dihydrolipoyl dehydrogenase: AY601_0334, AY601_4705.
Step 7: Succinyl-CoA <=> Succinate. ATP + Succinate + CoA <=> ADP + Orthophosphate + Succinyl-CoA (R00405, EC 6.2.1.5). Catalysed by succinyl-CoA synthetase alpha subunit: AY601_3560; succinyl-CoA synthetase beta subunit: AY601_0323.
Step 8: Succinate <=> Fumarate. Quinone + Succinate <=> Hydroquinone + Fumarate (R02164, EC 1.3.5.1). Catalysed by succinate dehydrogenase flavoprotein subunit: AY601_3910, AY601_4956; succinate dehydrogenase iron-sulfur subunit: AY601_3909, AY601_4957; succinate dehydrogenase cytochrome b subunit: AY601_3911, AY601_4955.
Step 9: Fumarate <=> (S)-Malate. (S)-Malate <=> Fumarate + H2O (R01082, EC 4.2.1.2). Catalysed by fumarate hydratase, class II: AY601_3963.
Step 10: (S)-Malate => Oxaloacetate. (S)-Malate + NAD+ <=> Oxaloacetate + NADH + H+ (R00342, EC 1.1.1.37). Catalysed by malate dehydrogenase: AY601_3407. Alternatively: (S)-Malate + Quinone <=> Oxaloacetate + Hydroquinone (R00361, EC 1.1.5.4). Catalysed by malate dehydrogenase (quinone): AY601_1410.

Formaldehyde assimilation, ribulose monophosphate pathway (module M00345, complete in this genome):
Step 1: D-Ribulose 5-phosphate + Formaldehyde <=> D-arabino-Hex-3-ulose 6-phosphate (R05338, EC 4.1.2.43). Catalysed by 3-hexulose-6-phosphate synthase: AY601_4886.
Step 2: D-arabino-Hex-3-ulose 6-phosphate <=> D-Fructose 6-phosphate (R05339, EC 5.3.1.27). Catalysed by 6-phospho-3-hexuloisomerase: AY601_4887.
Step 3: D-Fructose 6-phosphate => D-Fructose 1,6-bisphosphate. Reaction R00756 (AY601_0054, AY601_4178), as in step 3 of module M00001.
Step 4: D-Fructose 1,6-bisphosphate <=> D-Glyceraldehyde 3-phosphate. Reaction R01068 (AY601_2586, AY601_3077), as in step 4 of module M00001.

Glycine cleavage system (module M00621, complete in this genome):
Step 1: Glycine + Lipoylprotein <=> [Protein]-S8-aminomethyldihydrolipoyllysine + CO2 (R03425, EC 1.4.4.2). Catalysed by glycine cleavage system P protein (glycine dehydrogenase): AY601_4750.
Step 2: [Protein]-S8-aminomethyldihydrolipoyllysine + Tetrahydrofolate <=> Dihydrolipoylprotein + 5,10-Methylenetetrahydrofolate + Ammonia (R04125, EC 2.1.2.10). Catalysed by glycine cleavage system T protein (aminomethyltransferase): AY601_3778.
Step 3: Dihydrolipoylprotein => Lipoylprotein. Dihydrolipoylprotein + NAD+ <=> Lipoylprotein + NADH + H+ (R03815, EC 1.8.1.4). Catalysed by dihydrolipoyl dehydrogenase: AY601_0334, AY601_4705.
Step 4: From the substrate of step 2: Glycine + Tetrahydrofolate => Ammonia + 5,10-Methylenetetrahydrofolate. Glycine + Tetrahydrofolate + NAD+ <=> 5,10-Methylenetetrahydrofolate + Ammonia + CO2 + NADH + H+ (R01221, EC 1.4.1.27). Catalysed by glycine cleavage system P protein (glycine dehydrogenase): AY601_4750; dihydrolipoyl dehydrogenase: AY601_0334, AY601_4705; glycine cleavage system T protein (aminomethyltransferase): AY601_3778; glycine cleavage system H protein: AY601_4602.

Reductive pentose phosphate cycle (Calvin cycle) (module M00165, partly present):
Step 1: CO2 + D-Ribulose 1,5-bisphosphate => 3-Phospho-D-glycerate. Reaction R00024. No gene is listed for this step.
Step 2: 3-Phospho-D-glycerate <=> 3-Phospho-D-glyceroyl phosphate. Reaction R01512 (AY601_0021), as in step 7 of module M00001.
Step 3: 3-Phospho-D-glyceroyl phosphate <=> D-Glyceraldehyde 3-phosphate. Reaction R01061 (AY601_0019, AY601_0052, AY601_0330), as in step 6 of module M00001.
Step 4: D-Glyceraldehyde 3-phosphate <=> Glycerone phosphate. Reaction R01015 (AY601_2545), as in step 5 of module M00001.
Step 5: D-Glyceraldehyde 3-phosphate + Glycerone phosphate <=> D-Fructose 1,6-bisphosphate. Reaction R01068 (AY601_2586, AY601_3077), as in step 4 of module M00001.
Step 6: D-Fructose 1,6-bisphosphate => D-Fructose 6-phosphate. D-Fructose 1,6-bisphosphate + H2O <=> D-Fructose 6-phosphate + Orthophosphate (R00762, EC 3.1.3.11). Catalysed by fructose-1,6-bisphosphatase I: AY601_0351.
Step 7: D-Fructose 6-phosphate + D-Glyceraldehyde 3-phosphate <=> D-Erythrose 4-phosphate + D-Xylulose 5-phosphate. Reaction R01067 (AY601_3393, AY601_3394, AY601_3751), as in step 8 of module M00004.
Step 8: D-Erythrose 4-phosphate + Glycerone phosphate => Sedoheptulose 1,7-bisphosphate. Sedoheptulose 1,7-bisphosphate <=> Glycerone phosphate + D-Erythrose 4-phosphate (R01829, EC 4.1.2.13). Catalysed by fructose-bisphosphate aldolase, class I: AY601_2586; fructose-bisphosphate aldolase, class II: AY601_3077.
Step 9: From the product of step 7: D-Erythrose 4-phosphate + D-Fructose 6-phosphate <=> Sedoheptulose 7-phosphate + D-Glyceraldehyde 3-phosphate. Reaction R08575 (AY601_1391, AY601_3501), as in step 7 of module M00004.
Step 10: From the product of step 8: Sedoheptulose 1,7-bisphosphate => Sedoheptulose 7-phosphate. Reaction R01845. No gene is listed for this step.
Step 11: Sedoheptulose 7-phosphate + D-Glyceraldehyde 3-phosphate <=> D-Ribose 5-phosphate + D-Xylulose 5-phosphate. Reaction R01641 (AY601_3393, AY601_3394, AY601_3751), as in step 6 of module M00004.
Step 12: D-Ribose 5-phosphate <=> D-Ribulose 5-phosphate. Reaction R01056 (AY601_2342, AY601_4613), as in step 5 of module M00004.
Step 13: From the product of step 11: D-Xylulose 5-phosphate <=> D-Ribulose 5-phosphate. Reaction R01529 (AY601_1734), as in step 4 of module M00004.
Step 14: D-Ribulose 5-phosphate => D-Ribulose 1,5-bisphosphate. Reaction R01523. No gene is listed for this step.

Semi-phosphorylative Entner-Doudoroff pathway, gluconate => glycerate-3P (module M00308, partly present):
Step 1: D-Gluconic acid => 2-Dehydro-3-deoxy-D-gluconate. Reaction R01538. No gene is listed for this step.
Step 2: 2-Dehydro-3-deoxy-D-gluconate => 2-Dehydro-3-deoxy-6-phospho-D-gluconate. ATP + 2-Dehydro-3-deoxy-D-gluconate <=> ADP + 2-Dehydro-3-deoxy-6-phospho-D-gluconate (R01541, EC 2.7.1.45). Catalysed by 2-dehydro-3-deoxygluconokinase: AY601_1658, AY601_2708.
Step 3: 2-Dehydro-3-deoxy-6-phospho-D-gluconate <=> D-Glyceraldehyde 3-phosphate + Pyruvate (R05605, EC 4.1.2.14). Catalysed by 2-dehydro-3-deoxyphosphogluconate aldolase / (4S)-4-hydroxy-2-oxoglutarate aldolase: AY601_1659, AY601_2707.
Step 4: D-Glyceraldehyde 3-phosphate <=> 3-Phospho-D-glyceroyl phosphate. Reaction R01061 (AY601_0019, AY601_0052, AY601_0330), as in step 6 of module M00001.
Step 5: 3-Phospho-D-glyceroyl phosphate <=> 3-Phospho-D-glycerate. Reaction R01512 (AY601_0021), as in step 7 of module M00001.

Propanoyl-CoA metabolism, propanoyl-CoA => succinyl-CoA (module M00741, partly present):
Step 1: Propanoyl-CoA => (S)-Methylmalonyl-CoA. ATP + Propanoyl-CoA + HCO3- <=> ADP + Orthophosphate + (S)-Methylmalonyl-CoA (R01859, EC 6.4.1.3). Catalysed by propionyl-CoA carboxylase beta subunit: AY601_3589.
Step 2: (S)-Methylmalonyl-CoA => (R)-Methylmalonyl-CoA. (R)-Methylmalonyl-CoA <=> (S)-Methylmalonyl-CoA (R02765, EC 5.1.99.1). Catalysed by methylmalonyl-CoA/ethylmalonyl-CoA epimerase: AY601_2549.
Step 3: (R)-Methylmalonyl-CoA <=> Succinyl-CoA (R00833, EC 5.4.99.2). Catalysed by methylmalonyl-CoA mutase, N-terminal domain: AY601_5086; methylmalonyl-CoA mutase, C-terminal domain: AY601_4273.

Serine biosynthesis, glycerate-3P => serine (module M00020, partly present):
Step 1: 3-Phospho-D-glycerate => 3-Phosphonooxypyruvate. 3-Phospho-D-glycerate + NAD+ <=> 3-Phosphonooxypyruvate + NADH + H+ (R01513, EC 1.1.1.95). Catalysed by D-3-phosphoglycerate dehydrogenase / 2-oxoglutarate reductase: AY601_1732, AY601_3870, AY601_4623.
Step 2: 3-Phosphonooxypyruvate => O-Phospho-L-serine. O-Phospho-L-serine + 2-Oxoglutarate <=> 3-Phosphonooxypyruvate + L-Glutamate (R04173, EC 2.6.1.52). Catalysed by phosphoserine aminotransferase: AY601_1733, AY601_4924.
Step 3: O-Phospho-L-serine => L-Serine. Reaction R00582. No gene is listed for this step.

C4-dicarboxylic acid cycle, phosphoenolpyruvate carboxykinase type (module M00170, partly present):
Step 1: Phosphoenolpyruvate => Oxaloacetate. Orthophosphate + Oxaloacetate <=> H2O + Phosphoenolpyruvate + CO2 (R00345, EC 4.1.1.31). Catalysed by phosphoenolpyruvate carboxylase: AY601_4250.
Step 2: Oxaloacetate <=> L-Aspartate. Reaction R00355. No gene is listed for this step.
Step 3: L-Aspartate <=> Oxaloacetate. Reaction R00355. No gene is listed for this step.
Step 4: Oxaloacetate => Phosphoenolpyruvate. ATP + Oxaloacetate <=> ADP + Phosphoenolpyruvate + CO2 (R00341, EC 4.1.1.49). Catalysed by phosphoenolpyruvate carboxykinase (ATP): AY601_4434.

Further reactions:
Acetyl-CoA => Malonyl-CoA. ATP + Acetyl-CoA + HCO3- <=> ADP + Orthophosphate + Malonyl-CoA (R00742, EC 6.4.1.2). Catalysed by acetyl-CoA carboxylase, biotin carboxylase subunit: AY601_0058, AY601_4615; acetyl-CoA carboxylase carboxyl transferase subunit alpha: AY601_3652; acetyl-CoA carboxylase biotin carboxyl carrier protein: AY601_4616.
Crotonoyl-CoA <=> (S)-3-Hydroxybutanoyl-CoA. (S)-3-Hydroxybutanoyl-CoA <=> Crotonoyl-CoA + H2O (R03026, EC 4.2.1.150). Catalysed by short-chain-enoyl-CoA hydratase: AY601_4274.
(S)-3-Hydroxybutanoyl-CoA <=> Acetoacetyl-CoA. (S)-3-Hydroxybutanoyl-CoA + NAD+ <=> Acetoacetyl-CoA + NADH + H+ (R01975, EC 1.1.1.35). Catalysed by 3-hydroxyacyl-CoA dehydrogenase: AY601_4685.
Acetoacetyl-CoA <=> Acetyl-CoA. 2 Acetyl-CoA <=> CoA + Acetoacetyl-CoA (R00238, EC 2.3.1.9). Catalysed by acetyl-CoA C-acetyltransferase: AY601_0390.
(2S)-Ethylmalonyl-CoA <=> (2R)-Ethylmalonyl-CoA (R09979, EC 5.1.99.1). Catalysed by methylmalonyl-CoA/ethylmalonyl-CoA epimerase: AY601_2549.
Hydrogen peroxide => Oxygen. 2 Hydrogen peroxide <=> Oxygen + 2 H2O (R00009, EC 1.11.1.6). Catalysed by catalase: AY601_2180, AY601_2962, AY601_4153.
Glycine => L-Serine. 5,10-Methylenetetrahydrofolate + Glycine + H2O <=> Tetrahydrofolate + L-Serine (R00945, EC 2.1.2.1). Catalysed by glycine hydroxymethyltransferase: AY601_4577.
Acetate <=> Acetyl phosphate. ATP + Acetate <=> ADP + Acetyl phosphate (R00315, EC 2.7.2.1). Catalysed by acetate kinase: AY601_0598.
Acetate => Acetyl-CoA. ATP + Acetate + CoA <=> AMP + Diphosphate + Acetyl-CoA (R00235, EC 6.2.1.1). Catalysed by acetyl-CoA synthetase: AY601_4876.
10-Formyltetrahydrofolate => 5,10-Methenyltetrahydrofolate. 5,10-Methenyltetrahydrofolate + H2O <=> 10-Formyltetrahydrofolate + H+ (R01655, EC 3.5.4.9). Catalysed by methylenetetrahydrofolate dehydrogenase (NADP+) / methenyltetrahydrofolate cyclohydrolase: AY601_1309.
5,10-Methenyltetrahydrofolate => 5,10-Methylenetetrahydrofolate. 5,10-Methylenetetrahydrofolate + NADP+ <=> 5,10-Methenyltetrahydrofolate + NADPH (R01220, EC 1.5.1.5). Catalysed by methylenetetrahydrofolate dehydrogenase (NADP+) / methenyltetrahydrofolate cyclohydrolase: AY601_1309.
5,10-Methylenetetrahydrofolate => 5-Methyltetrahydrofolate. 5-Methyltetrahydrofolate + NAD+ <=> 5,10-Methylenetetrahydrofolate + NADH + H+ (R07168, EC 1.5.1.54). Catalysed by methylenetetrahydrofolate reductase (NADH): AY601_4637.
(S)-Malate <=> Pyruvate + CO2. (S)-Malate + NADP+ <=> Pyruvate + CO2 + NADPH + H+ (R00216, EC 1.1.1.40). Catalysed by malate dehydrogenase (oxaloacetate-decarboxylating)(NADP+): AY601_2385, AY601_4599.
L-Serine => O-Acetyl-L-serine. L-Serine + Acetyl-CoA <=> O-Acetyl-L-serine + CoA (R00586, EC 2.3.1.30). Catalysed by serine O-acetyltransferase: AY601_2387.
D-Ribose 5-phosphate <=> 5-Phospho-alpha-D-ribose 1-diphosphate. ATP + D-Ribose 5-phosphate <=> AMP + 5-Phospho-alpha-D-ribose 1-diphosphate (R01049, EC 2.7.6.1). Catalysed by ribose-phosphate pyrophosphokinase: AY601_3649.
2-Oxoglutarate <=> L-Glutamate. L-Glutamate + NADP+ + H2O <=> 2-Oxoglutarate + Ammonia + NADPH + H+ (R00248, EC 1.4.1.3). Catalysed by glutamate dehydrogenase (NAD(P)+): AY601_0097.
(Z)-But-2-ene-1,2,3-tricarboxylate <=> (2S,3R)-3-Hydroxybutane-1,2,3-tricarboxylate. (2S,3R)-3-Hydroxybutane-1,2,3-tricarboxylate <=> (Z)-But-2-ene-1,2,3-tricarboxylate + H2O (R04425, EC 4.2.1.99). Catalysed by aconitate hydratase A / 2-methylisocitrate dehydratase: AY601_3573.
Pyruvate => Acetyl-CoA. Pyruvate + CoA + NAD+ <=> Acetyl-CoA + CO2 + NADH + H+ (R00209, EC 1.2.1.104). Catalysed by pyruvate dehydrogenase E1 component subunit alpha: AY601_3946; pyruvate dehydrogenase E1 component subunit beta: AY601_4341; dihydrolipoyl dehydrogenase: AY601_0334, AY601_4705; pyruvate dehydrogenase E2 component (dihydrolipoyllysine-residue acetyltransferase): AY601_3945.
Crotonoyl-CoA => Butanoyl-CoA. Butanoyl-CoA + NAD+ <=> Crotonoyl-CoA + NADH + H+ (R01171, EC 1.3.1.44). Catalysed by enoyl-[acyl-carrier protein] reductase / trans-2-enoyl-CoA reductase (NAD+): AY601_2400.
(S)-3-Hydroxybutanoyl-CoA <=> Acetoacetyl-CoA. (S)-3-Hydroxybutanoyl-CoA + NADP+ <=> Acetoacetyl-CoA + NADPH + H+ (R01976, EC 1.1.1.157). Catalysed by 3-hydroxybutyryl-CoA dehydrogenase: AY601_1695.
D-Glyceraldehyde 3-phosphate => 3-Phospho-D-glycerate. D-Glyceraldehyde 3-phosphate + NADP+ + H2O <=> 3-Phospho-D-glycerate + NADPH + H+ (R01058, EC 1.2.1.9). Catalysed by glyceraldehyde-3-phosphate dehydrogenase (NADP+): AY601_1589.
2-Oxoglutarate => Succinyl-CoA. 2-Oxoglutarate + CoA + NAD+ <=> Succinyl-CoA + CO2 + NADH + H+ (R08549, EC 1.2.1.105). Catalysed by 2-oxoglutarate dehydrogenase E1 component: AY601_4695; dihydrolipoyl dehydrogenase: AY601_0334, AY601_4705; 2-oxoglutarate dehydrogenase E2 component (dihydrolipoamide succinyltransferase): AY601_1717, AY601_4696.
alpha-D-Glucose 6-phosphate <=> beta-D-Fructose 6-phosphate (R02740, EC 5.3.1.9). Catalysed by glucose-6-phosphate isomerase: AY601_3849.
L-Serine => Ammonia + Pyruvate. L-Serine <=> Pyruvate + Ammonia (R00220, EC 4.3.1.17, 4.3.1.19). Catalysed by L-serine dehydratase: AY601_3888; threonine dehydratase: AY601_5004.
D-Gluconic acid => 6-Phospho-D-gluconate. ATP + D-Gluconic acid <=> ADP + 6-Phospho-D-gluconate (R01737, EC 2.7.1.12). Catalysed by gluconokinase: AY601_2288.
Formaldehyde => Formate. S-(Hydroxymethyl)glutathione + NAD+ <=> S-Formylglutathione + NADH + H+ (R06983, EC 1.1.1.284). Catalysed by S-(hydroxymethyl)glutathione dehydrogenase / alcohol dehydrogenase: AY601_1613.
Links beta-D-Glucose and D-Glucono-1,5-lactone. beta-D-Glucose + NAD+ <=> D-Glucono-1,5-lactone + NADH + H+ (R01520, EC 1.1.1.47). Catalysed by glucose 1-dehydrogenase: AY601_0659.
D-Glucono-1,5-lactone => D-Gluconic acid. D-Glucono-1,5-lactone + H2O <=> D-Gluconic acid (R01519, EC 3.1.1.17). Catalysed by gluconolactonase: AY601_1232.
Links beta-D-Glucose and D-Glucono-1,5-lactone. beta-D-Glucose + NADP+ <=> D-Glucono-1,5-lactone + NADPH + H+ (R01521, EC 1.1.1.47). Catalysed by glucose 1-dehydrogenase: AY601_0659.

Modules complete in this genome:
Formaldehyde assimilation, ribulose monophosphate pathway (M00345)
Citrate cycle, first carbon oxidation, oxaloacetate => 2-oxoglutarate (M00010)
Citrate cycle, second carbon oxidation, 2-oxoglutarate => oxaloacetate (M00011)
Glycolysis, core module involving three-carbon compounds (M00002)
Pentose phosphate pathway (Pentose phosphate cycle) (M00004)
PRPP biosynthesis, ribose-5P => PRPP (M00005)
Pentose phosphate pathway, oxidative phase, glucose-6P => ribulose-5P (M00006)
Glycolysis (Embden-Meyerhof pathway), glucose => pyruvate (M00001)
Pentose phosphate pathway, non-oxidative phase, fructose-6P => ribose-5P (M00007)
Citrate cycle (TCA cycle, Krebs cycle) (M00009)
Glycine cleavage system (M00621)
Pentose phosphate pathway, archaea, fructose-6P => ribose-5P (M00580)
CAM (Crassulacean acid metabolism), dark (M00168)
Pyruvate oxidation, pyruvate => acetyl-CoA (M00307)
